# beta-Lactam resistance - Actinobacillus genomosp. 2
KEGG pathway agk01501
Organism: Actinobacillus genomosp. 2 (Prokaryotes > Bacteria > other Gammaproteobacteria > Actinobacillus)
Genes are placed on KEGG's reference pathway by orthology. The organism may not use every step.
Class: Human Diseases > Drug resistance: antimicrobial

Interactions and regulation (reference wiring, genes placed by orthology)
Key: -> activation, -| inhibition, => induced expression, =| repressed expression, --- binding, -+- dissociation, ..> indirect effect, -/- lost interaction, ... state change.
beta-Lactam antibiotics -| NYR60_01000 [mrcA]; mrdA; NYR60_05490 [ftsI]
beta-Lactam antibiotics -> NYR60_00190 [ampG] (indirect effect)
NYR60_00190 [ampG] -> nagZ (indirect effect)

Genes
NYR60_00190: AmpG family muropeptide MFS transporter [K08218]
nagZ (NYR60_01225): beta-N-acetylhexosaminidase [K01207; EC 3.2.1.52]
NYR60_01000: penicillin-binding protein 1A [K05366; EC 2.4.99.28, 3.4.16.4]
mrdA (NYR60_07945): penicillin-binding protein 2 [K05515; EC 3.4.16.4]
NYR60_05490: penicillin-binding transpeptidase domain-containing protein [K03587; EC 3.4.16.4]
